One subsystem of Serinicoccus-marinus (paromita98/RECONSTRUCTION-OF-GENOME-SCALE-METABOLIC-MODEL), a genome-scale metabolic model of Serinicoccus marinus: 3 reactions and 1 gene.

1. UDP-N-acetyl-D-glucosamine 2-epimerase, EC 5.1.3.14
   H2O + UDP-N-acetylglucosamine => UDP + N-Acetyl-D-mannosamine  (cytosol)
   Genes: NZ_CP043808_1_2984690_2983599

2. UDP-N-acetyl-D-glucosamine 2-epimerase, EC 5.1.3.14
   UDP-N-acetylglucosamine <=> UDP-N-acetyl-D-mannosamine  (cytosol)
   Genes: NZ_CP043808_1_2984690_2983599

3. N-acetyl-D-mannosamine N-acetylmannosaminohydrolase, EC 5.1.3.14
   H2O + UDP-N-acetyl-D-mannosamine => UDP + N-Acetyl-D-mannosamine  (cytosol)
   Genes: NZ_CP043808_1_2984690_2983599

Subsystem: Salmonella enterica serotype O:54 O antigen biosynthesis